One subsystem of Generic genome-scale metabolic model of Homo sapiens (QuantitativeBiology/ai-hackathon-humangem), a genome-scale metabolic model of Homo sapiens: 138 reactions and 105 genes.

1. unspecific monooxygenase (arachidonate), EC 1.14.14.1
   arachidonate + H+ + NADPH + O2 => 7-HETE + H2O + NADP+  (cytosol)
   Genes: CYP3A43 or CYP2D6 or CYP3A5 or CYP2C18 or CYP2E1 or CYP2J2 or CYP1B1 or CYP2C9 or CYP2C8 or CYP1A1 or CYP1A2 or CYP4B1 or CYP2U1 or CYP3A4 or CYP3A7 or CYP2C19 or CYP2S1 or CYP4F11 or CYP4Z1 or CYP4F12 or CYP4F8 or CYP2B6 or CYP2F1 or CYP2A13 or CYP2A7 or CYP2A6

2. unspecific monooxygenase (arachidonate), EC 1.14.14.1
   arachidonate + H+ + NADPH + O2 => 8-HETE + H2O + NADP+  (cytosol)
   Genes: CYP3A43 or CYP2D6 or CYP3A5 or CYP2C18 or CYP2E1 or CYP2J2 or CYP1B1 or CYP2C9 or CYP2C8 or CYP1A1 or CYP1A2 or CYP4B1 or CYP2U1 or CYP3A4 or CYP3A7 or CYP2C19 or CYP2S1 or CYP4F11 or CYP4Z1 or CYP4F12 or CYP4F8 or CYP2F1 or CYP2A13 or CYP2A7 or CYP2A6
   MetaNetX MNXR205225

3. unspecific monooxygenase (arachidonate), EC 1.14.14.1
   arachidonate + H+ + NADPH + O2 => 9-HETE + H2O + NADP+  (cytosol)
   Genes: CYP3A43 or CYP2D6 or CYP3A5 or CYP2C18 or CYP2E1 or CYP2J2 or CYP1B1 or CYP2C9 or CYP2C8 or CYP1A1 or CYP1A2 or CYP4B1 or CYP2U1 or CYP3A4 or CYP3A7 or CYP2C19 or CYP2S1 or CYP4F11 or CYP4Z1 or CYP4F12 or CYP4F8 or CYP2B6 or CYP2F1 or CYP2A13 or CYP2A7 or CYP2A6
   MetaNetX MNXR205226

4. arachidonic acid:oxygen 1-oxidoreductase, EC 1.14.14.1, 1.14.15.3
   arachidonate + H+ + NADPH + O2 => 20-HETE + H2O + NADP+  (cytosol)
   Genes: CYP3A43 or CYP2D6 or CYP3A5 or CYP2C18 or CYP2E1 or CYP2J2 or CYP1B1 or CYP2C9 or CYP2C8 or CYP1A1 or CYP1A2 or CYP4B1 or CYP2U1 or CYP3A4 or CYP3A7 or CYP2C19 or CYP2S1 or CYP4F11 or CYP4Z1 or CYP4F12 or CYP4F8 or CYP2B6 or CYP2F1 or CYP2A13 or CYP2A7 or CYP2A6 or CYP4A11
   KEGG R07041; MetaNetX MNXR145872

5. unspecific monooxygenase (arachidonate), EC 1.14.14.1
   arachidonate + H+ + NADPH + O2 => 11-HETE + H2O + NADP+  (cytosol)
   Genes: CYP3A43 or CYP2D6 or CYP3A5 or CYP2C18 or CYP2E1 or CYP2J2 or CYP1B1 or CYP2C9 or CYP2C8 or CYP1A1 or CYP1A2 or CYP4B1 or CYP2U1 or CYP3A4 or CYP3A7 or CYP2C19 or CYP2S1 or CYP4F11 or CYP4Z1 or CYP4F12 or CYP4F8 or CYP2B6 or CYP2F1 or CYP2A13 or CYP2A7 or CYP2A6
   MetaNetX MNXR205227

6. unspecific monooxygenase (arachidonate), EC 1.14.14.1
   arachidonate + H+ + NADPH + O2 => 13-HETE + H2O + NADP+  (cytosol)
   Genes: CYP3A43 or CYP2D6 or CYP3A5 or CYP2C18 or CYP2E1 or CYP2J2 or CYP1B1 or CYP2C9 or CYP2C8 or CYP1A1 or CYP1A2 or CYP4B1 or CYP2U1 or CYP3A4 or CYP3A7 or CYP2C19 or CYP2S1 or CYP4F11 or CYP4Z1 or CYP4F12 or CYP4F8 or CYP2B6 or CYP2F1 or CYP2A13 or CYP2A7 or CYP2A6

7. unspecific monooxygenase (arachidonate), EC 1.14.14.1
   arachidonate + H+ + NADPH + O2 => 16(R)-HETE + H2O + NADP+  (cytosol)
   Genes: CYP3A43 or CYP2D6 or CYP3A5 or CYP2C18 or CYP2E1 or CYP2J2 or CYP1B1 or CYP2C9 or CYP2C8 or CYP1A1 or CYP1A2 or CYP4B1 or CYP2U1 or CYP3A4 or CYP3A7 or CYP2C19 or CYP2S1 or CYP4F11 or CYP4Z1 or CYP4F12 or CYP4F8 or CYP2B6 or CYP2F1 or CYP2A13 or CYP2A7 or CYP2A6
   KEGG R07054; MetaNetX MNXR110764

8. unspecific monooxygenase (arachidonate), EC 1.14.14.1
   arachidonate + H+ + NADPH + O2 => 17-HETE + H2O + NADP+  (cytosol)
   Genes: CYP3A43 or CYP2D6 or CYP3A5 or CYP2C18 or CYP2E1 or CYP2J2 or CYP1B1 or CYP2C9 or CYP2C8 or CYP1A1 or CYP1A2 or CYP4B1 or CYP2U1 or CYP3A4 or CYP3A7 or CYP2C19 or CYP2S1 or CYP4F11 or CYP4Z1 or CYP4F12 or CYP4F8 or CYP2B6 or CYP2F1 or CYP2A13 or CYP2A7 or CYP2A6
   MetaNetX MNXR205228

9. unspecific monooxygenase (arachidonate), EC 1.14.14.1
   arachidonate + H+ + NADPH + O2 => 18-HETE + H2O + NADP+  (cytosol)
   Genes: CYP3A43 or CYP2D6 or CYP3A5 or CYP2C18 or CYP2E1 or CYP2J2 or CYP1B1 or CYP2C9 or CYP2C8 or CYP1A1 or CYP1A2 or CYP4B1 or CYP2U1 or CYP3A4 or CYP3A7 or CYP2C19 or CYP2S1 or CYP4F11 or CYP4Z1 or CYP4F12 or CYP4F8 or CYP2B6 or CYP2F1 or CYP2A13 or CYP2A7 or CYP2A6

10. unspecific monooxygenase (arachidonate), EC 1.14.14.1
   arachidonate + H+ + NADPH + O2 => 19(S)-HETE + H2O + NADP+  (cytosol)
   Genes: CYP3A43 or CYP2D6 or CYP3A5 or CYP2C18 or CYP2E1 or CYP2J2 or CYP1B1 or CYP2C9 or CYP2C8 or CYP1A1 or CYP1A2 or CYP4B1 or CYP2U1 or CYP3A4 or CYP3A7 or CYP2C19 or CYP2S1 or CYP4F11 or CYP4Z1 or CYP4F12 or CYP4F8 or CYP2B6 or CYP2F1 or CYP2A13 or CYP2A7 or CYP2A6
   KEGG R07046; MetaNetX MNXR149745

11. unspecific monooxygenase (arachidonate), EC 1.14.14.1
   arachidonate + H+ + NADPH + O2 => 5,6-EET + H2O + NADP+  (cytosol)
   Genes: CYP3A43 or CYP2D6 or CYP3A5 or CYP2C18 or CYP2E1 or CYP2J2 or CYP1B1 or CYP2C9 or CYP2C8 or CYP1A1 or CYP1A2 or CYP4B1 or CYP2U1 or CYP3A4 or CYP3A7 or CYP2C19 or CYP2S1 or CYP4F11 or CYP4Z1 or CYP4F12 or CYP4F8 or CYP2B6 or CYP2F1 or CYP2A13 or CYP2A7 or CYP2A6
   KEGG R07052; MetaNetX MNXR110762

12. 5,6-EET hydrolase, EC 3.3.2.9, 3.3.2.10
   5,6-EET + H2O => 5,6-DHET  (cytosol)
   Genes: EPHX2 or EPHX1
   KEGG R07111; MetaNetX MNXR110819

13. unspecific monooxygenase (arachidonate), EC 1.14.14.1
   arachidonate + FADH2 + O2 => 5,6-EET + FAD + H2O  (cytosol)
   Genes: CYP3A43 or CYP2D6 or CYP3A5 or CYP2C18 or CYP2E1 or CYP2J2 or CYP1B1 or CYP2C9 or CYP2C8 or CYP1A1 or CYP1A2 or CYP4B1 or CYP2U1 or CYP3A4 or CYP3A7 or CYP2C19 or CYP2S1 or CYP4F11 or CYP4Z1 or CYP4F12 or CYP4F8 or CYP2B6 or CYP2F1 or CYP2A13 or CYP2A7 or CYP2A6
   Evidence: PMID 8651708
   MetaNetX MNXR103862

14. unspecific monooxygenase (arachidonate), EC 1.14.14.1
   arachidonate + FADH2 + O2 => 5,6-EET + FAD + H2O  (endoplasmic reticulum)
   Genes: CYP3A43 or CYP2D6 or CYP3A5 or CYP2C18 or CYP2E1 or CYP2J2 or CYP1B1 or CYP2C9 or CYP2C8 or CYP1A1 or CYP1A2 or CYP4B1 or CYP2U1 or CYP3A4 or CYP3A7 or CYP2C19 or CYP2S1 or CYP4F11 or CYP4Z1 or CYP4F12 or CYP4F8 or CYP2B6 or CYP2F1 or CYP2A13 or CYP2A7 or CYP2A6
   Evidence: PMID 8651708
   MetaNetX MNXR103862

15. unspecific monooxygenase (arachidonate), EC 1.14.14.1
   arachidonate + H+ + NADPH + O2 => 8,9-EET + H2O + NADP+  (cytosol)
   Genes: CYP3A43 or CYP2D6 or CYP3A5 or CYP2C18 or CYP2E1 or CYP2J2 or CYP1B1 or CYP2C9 or CYP2C8 or CYP1A1 or CYP1A2 or CYP4B1 or CYP2U1 or CYP3A4 or CYP3A7 or CYP2C19 or CYP2S1 or CYP4F11 or CYP4Z1 or CYP4F12 or CYP4F8 or CYP2B6 or CYP2F1 or CYP2A13 or CYP2A7 or CYP2A6
   KEGG R07051; MetaNetX MNXR110761

16. 8,9-EET hydrolase, EC 3.3.2.9, 3.3.2.10
   8,9-EET + H2O => 8,9-DHET  (cytosol)
   Genes: EPHX2 or EPHX1
   Rhea 44048; KEGG R07110; MetaNetX MNXR110818

17. unspecific monooxygenase (arachidonate), EC 1.14.14.1
   arachidonate + FADH2 + O2 => 8,9-EET + FAD + H2O  (cytosol)
   Genes: CYP3A43 or CYP2D6 or CYP3A5 or CYP2C18 or CYP2E1 or CYP2J2 or CYP1B1 or CYP2C9 or CYP2C8 or CYP1A1 or CYP1A2 or CYP4B1 or CYP2U1 or CYP3A4 or CYP3A7 or CYP2C19 or CYP2S1 or CYP4F11 or CYP4Z1 or CYP4F12 or CYP4F8 or CYP2B6 or CYP2F1 or CYP2A13 or CYP2A7 or CYP2A6
   Evidence: PMID 8651708
   MetaNetX MNXR103864

18. unspecific monooxygenase (arachidonate), EC 1.14.14.1
   arachidonate + FADH2 + O2 => 8,9-EET + FAD + H2O  (endoplasmic reticulum)
   Genes: CYP3A43 or CYP2D6 or CYP3A5 or CYP2C18 or CYP2E1 or CYP2J2 or CYP1B1 or CYP2C9 or CYP2C8 or CYP1A1 or CYP1A2 or CYP4B1 or CYP2U1 or CYP3A4 or CYP3A7 or CYP2C19 or CYP2S1 or CYP4F11 or CYP4Z1 or CYP4F12 or CYP4F8 or CYP2B6 or CYP2F1 or CYP2A13 or CYP2A7 or CYP2A6
   Evidence: PMID 8651708
   MetaNetX MNXR103864

19. unspecific monooxygenase (arachidonate), EC 1.14.14.1
   arachidonate + H+ + NADPH + O2 => 11,12-EET + H2O + NADP+  (cytosol)
   Genes: CYP3A43 or CYP2D6 or CYP3A5 or CYP2C18 or CYP2E1 or CYP2J2 or CYP1B1 or CYP2C9 or CYP2C8 or CYP1A1 or CYP1A2 or CYP4B1 or CYP2U1 or CYP3A4 or CYP3A7 or CYP2C19 or CYP2S1 or CYP4F11 or CYP4Z1 or CYP4F12 or CYP4F8 or CYP2B6 or CYP2F1 or CYP2A13 or CYP2A7 or CYP2A6
   KEGG R07050; MetaNetX MNXR110760

20. 11,12-EET hydrolase, EC 3.3.2.9, 3.3.2.10
   11,12-EET + H2O => 11,12-DHET  (cytosol)
   Genes: EPHX2 or EPHX1
   Rhea 44044; KEGG R07109; MetaNetX MNXR110817

21. 3-hydroxyacyl-CoA dehydrogenase (11,12-EET), EC 1.1.1.35, 1.3.3.6, 2.3.1.176, 2.3.1.16, 3.1.2.2, 4.2.1.17, 5.1.99.4, 6.2.1.-
   11,12-EET + ATP + CoA + 2 H2O + NAD+ + O2 => 9,10-epoxy-(6Z,12Z)-octadecadienoic acid + acetyl-CoA + AMP + H2O2 + NADH + PPi  (cytosol)
   Genes: ACAA1 or HSD17B10 or HADHA or ACOX3 or ACOT7 or ACOT8 or ACOT2 or ECHS1 or SLC27A1 or HSD17B4 or BAAT or HADHB or HADH or SLC27A2 or SLC27A3 or AASDH or ACOX1 or ACSF2 or SLC27A4 or ACAA2 or ACSF3 or ACOT4 or ACOT1 or AMACR

22. 3-hydroxyacyl-CoA dehydrogenase (9,10-epoxy-(6Z,12Z)-octadecadienoic acid), EC 1.1.1.35, 1.3.3.6, 2.3.1.176, 2.3.1.16, 3.1.2.2, 4.2.1.17, 5.1.99.4, 6.2.1.-
   9,10-epoxy-(6Z,12Z)-octadecadienoic acid + ATP + CoA + 2 H2O + NAD+ + O2 => 7,8-epoxy-(4Z,10Z)-hexadecadienoic acid + acetyl-CoA + AMP + 2 H+ + H2O2 + NADH + PPi  (cytosol)
   Genes: ACAA1 or HSD17B10 or HADHA or ACOX3 or ACOT7 or ACOT8 or ACOT2 or ECHS1 or SLC27A1 or HSD17B4 or BAAT or HADHB or HADH or SLC27A2 or SLC27A3 or AASDH or ACOX1 or ACSF2 or SLC27A4 or ACAA2 or ACSF3 or ACOT4 or ACOT1 or AMACR
   MetaNetX MNXR205240

23. 3-hydroxyacyl-CoA dehydrogenase (7,8-epoxy-(4Z,10Z)-hexadecadienoic acid), EC 1.1.1.35, 1.3.3.6, 2.3.1.176, 2.3.1.16, 3.1.2.2, 4.2.1.17, 5.1.99.4, 6.2.1.-
   7,8-epoxy-(4Z,10Z)-hexadecadienoic acid + ATP + CoA + 2 H2O + NAD+ + O2 => 5,6-epoxy-(8Z)-tetradecenoic acid + acetyl-CoA + AMP + H2O2 + NADH + PPi  (cytosol)
   Genes: ACAA1 or HSD17B10 or HADHA or ACOX3 or ACOT7 or ACOT8 or ACOT2 or ECHS1 or SLC27A1 or HSD17B4 or BAAT or HADHB or HADH or SLC27A2 or SLC27A3 or AASDH or ACOX1 or ACSF2 or SLC27A4 or ACAA2 or ACSF3 or ACOT4 or ACOT1
   MetaNetX MNXR205241

24. unspecific monooxygenase (arachidonate), EC 1.14.14.1
   arachidonate + FADH2 + O2 => 11,12-EET + FAD + H2O  (cytosol)
   Genes: CYP3A43 or CYP2D6 or CYP3A5 or CYP2C18 or CYP2E1 or CYP2J2 or CYP1B1 or CYP2C9 or CYP2C8 or CYP1A1 or CYP1A2 or CYP4B1 or CYP2U1 or CYP3A4 or CYP3A7 or CYP2C19 or CYP2S1 or CYP4F11 or CYP4Z1 or CYP4F12 or CYP4F8 or CYP2B6 or CYP2F1 or CYP2A13 or CYP2A7 or CYP2A6
   Evidence: PMID 8651708
   MetaNetX MNXR103863

25. unspecific monooxygenase (arachidonate), EC 1.14.14.1
   arachidonate + H+ + NADPH + O2 => 14,15-EET + H2O + NADP+  (cytosol)
   Genes: CYP3A43 or CYP2D6 or CYP3A5 or CYP2C18 or CYP2E1 or CYP2J2 or CYP1B1 or CYP2C9 or CYP2C8 or CYP1A1 or CYP1A2 or CYP4B1 or CYP2U1 or CYP3A4 or CYP3A7 or CYP2C19 or CYP2S1 or CYP4F11 or CYP4Z1 or CYP4F12 or CYP4X1 or CYP4F8 or CYP2B6 or CYP2F1 or CYP2A13 or CYP2A7 or CYP2A6
   KEGG R07048; MetaNetX MNXR110758

26. 14,15-EET hydrolase, EC 3.3.2.9, 3.3.2.10
   14,15-EET + H2O => 14,15-DHET  (cytosol)
   Genes: EPHX2 or EPHX1
   Rhea 44040; KEGG R07108; MetaNetX MNXR110816

27. 3-hydroxyacyl-CoA dehydrogenase (14,15-EET), EC 1.1.1.35, 1.3.3.6, 2.3.1.176, 2.3.1.16, 3.1.2.2, 4.2.1.17, 5.1.99.4, 6.2.1.-
   14,15-EET + ATP + CoA + 2 H2O + NAD+ + O2 => 12,13-epoxy-(6Z,9Z)-octadecadienoic acid + acetyl-CoA + AMP + H2O2 + NADH + PPi  (cytosol)
   Genes: ACAA1 or HSD17B10 or HADHA or ACOX3 or ACOT7 or ACOT8 or ACOT2 or ECHS1 or SLC27A1 or HSD17B4 or BAAT or HADHB or HADH or SLC27A2 or SLC27A3 or AASDH or ACOX1 or ACSF2 or SLC27A4 or ACAA2 or ACSF3 or ACOT4 or ACOT1 or AMACR

28. 3-hydroxyacyl-CoA dehydrogenase (12,13-epoxy-(6Z,9Z)-octadecadienoic acid), EC 1.1.1.35, 1.3.3.6, 2.3.1.176, 2.3.1.16, 3.1.2.2, 4.2.1.17, 5.1.99.4, 6.2.1.-
   12,13-epoxy-(6Z,9Z)-octadecadienoic acid + ATP + CoA + 2 H2O + NAD+ + O2 => 10,11-epoxy-(4Z,7Z)-hexadecadienoic acid + acetyl-CoA + AMP + 2 H+ + H2O2 + NADH + PPi  (cytosol)
   Genes: ACAA1 or HSD17B10 or HADHA or ACOX3 or ACOT7 or ACOT8 or ACOT2 or ECHS1 or SLC27A1 or HSD17B4 or BAAT or HADHB or HADH or SLC27A2 or SLC27A3 or AASDH or ACOX1 or ACSF2 or SLC27A4 or ACAA2 or ACSF3 or ACOT4 or ACOT1 or AMACR
   MetaNetX MNXR205243

29. 3-hydroxyacyl-CoA dehydrogenase (10,11-epoxy-(4Z,7Z)-hexadecadienoic acid), EC 1.1.1.35, 1.3.3.6, 2.3.1.176, 2.3.1.16, 3.1.2.2, 4.2.1.17, 5.1.99.4, 6.2.1.-
   10,11-epoxy-(4Z,7Z)-hexadecadienoic acid + ATP + CoA + 2 H2O + NAD+ + NADPH + O2 => 8,9-epoxy-(5Z)-tetradecenoic acid + acetyl-CoA + AMP + H+ + H2O2 + NADH + NADP+ + PPi  (cytosol)
   Genes: ACAA1 or HSD17B10 or HADHA or ACOX3 or ACOT7 or ACOT8 or ACOT2 or ECHS1 or SLC27A1 or HSD17B4 or BAAT or HADHB or HADH or SLC27A2 or SLC27A3 or AASDH or ACOX1 or ACSF2 or SLC27A4 or ACAA2 or ACSF3 or ACOT4 or ACOT1 or AMACR
   MetaNetX MNXR205244

30. unspecific monooxygenase (arachidonate), EC 1.14.14.1
   arachidonate + FADH2 + O2 => 14,15-EET + FAD + H2O  (cytosol)
   Genes: CYP3A43 or CYP2D6 or CYP3A5 or CYP2C18 or CYP2E1 or CYP2J2 or CYP1B1 or CYP2C9 or CYP2C8 or CYP1A1 or CYP1A2 or CYP4B1 or CYP2U1 or CYP3A4 or CYP3A7 or CYP2C19 or CYP2S1 or CYP4F11 or CYP4Z1 or CYP4F12 or CYP4X1 or CYP4F8 or CYP2B6 or CYP2F1 or CYP2A13 or CYP2A7 or CYP2A6
   Evidence: PMID 8651708
   MetaNetX MNXR103865

31. unspecific monooxygenase (arachidonate), EC 1.14.14.1
   arachidonate + FADH2 + O2 => 14,15-EET + FAD + H2O  (endoplasmic reticulum)
   Genes: CYP3A43 or CYP2D6 or CYP3A5 or CYP2C18 or CYP2E1 or CYP2J2 or CYP1B1 or CYP2C9 or CYP2C8 or CYP1A1 or CYP1A2 or CYP4B1 or CYP2U1 or CYP3A4 or CYP3A7 or CYP2C19 or CYP2S1 or CYP4F11 or CYP4Z1 or CYP4F12 or CYP4X1 or CYP4F8 or CYP2B6 or CYP2F1 or CYP2A13 or CYP2A7 or CYP2A6
   Evidence: PMID 8651708
   MetaNetX MNXR103865

32. Arachidonate:oxygen 5-oxidoreductase, EC 1.13.11.34
   arachidonate + O2 => 5(S)-HPETE  (cytosol)
   Genes: ALOX5
   Evidence: PMID 3118366, 3164719, 3006030
   Rhea 17485; KEGG R01595; MetaNetX MNXR147378

33. arachidonate:oxygen 5-oxidoreductase, EC 1.13.11.34
   5(S)-HPETE => H2O + leukotriene A4  (cytosol)
   Genes: ALOX5
   Evidence: PMID 3164719, 3118366, 3006030
   Rhea 17961; KEGG R03058; MetaNetX MNXR197871

34. Glutathione: 5-HPETE oxidoreductase, EC 1.11.1.9
   5(S)-HPETE + 2 GSH => 5(S)-HETE + GSSG + H2O  (cytosol)
   Genes: GPX7 or PRDX6 or GPX8 or GPX4 or GPX2 or GPX6 or GPX3 or GPX5 or GPX1
   Rhea 48620; KEGG R07034; MetaNetX MNXR142118

35. arachidonate 12-lipoxygenase, 12S type (5(S)-HETE), EC 1.13.11.31
   5(S)-HETE + 2 H+ + O2 => H2O + leukotriene B4  (cytosol)
   Genes: ALOX12
   Evidence: PMID 1326548, 7929234

36. Carbonyl Reductase (NADPH), EC 1.1.1.184
   leukotriene B4 + NADP+ <=> 5-oxo-12-HETE + H+ + NADPH  (cytosol)
   Genes: CBR1 or CBR3
   Evidence: PMID 1326548, 7929234
   MetaNetX MNXR103916

37. 5-oxo-12-HETE to 5-oxo-6-trans-LTB4 conversion
   5-oxo-12-HETE <=> 5-oxo-6-trans-LTB4  (cytosol)
   Evidence: PMID 1326548, 7929234
   MetaNetX MNXR103915

38. carbonyl reductase (NADPH) (5,12-DiHETE), EC 1.1.1.184
   5,12-DiHETE + NADP+ <=> 5-oxo-12-HETE + H+ + NADPH  (cytosol)
   Genes: DHRS4 or CBR1 or CBR3
   Evidence: PMID 7929234, 1326548
   MetaNetX MNXR103916

39. Leukotriene-B4 20-Monooxygenase, EC 1.14.14.94
   H+ + leukotriene B4 + NADPH + O2 => 5,12,20-TriHETE + H2O + NADP+  (cytosol)
   Evidence: PMID 10224163, 2377602, 9837935
   MetaNetX MNXR102291

40. leukotriene-B4 20-monooxygenase (5(S)-HETE), EC 1.14.14.94
   5(S)-HETE + H+ + NADPH + O2 => 20-hydroxy-5S-HETE + H2O + NADP+  (cytosol)
   Genes: CYP4F11 or CYP4F22 or CYP4F2 or CYP4F8 or CYP4F3
   Evidence: PMID 7929234, 1326548
   MetaNetX MNXR143345

41. arachidonate 5-lipoxygenase (5(S)-HETE), EC 1.13.11.34
   5(S)-HETE + 2 H+ + O2 => 5,15-DiHETE + H2O  (cytosol)
   Genes: ALOX5
   Evidence: PMID 1326548, 7929234

42. carbonyl reductase (NADPH) (5(S)-HETE), EC 1.1.1.184
   5(S)-HETE + NADP+ <=> 5-oxo-ETE + H+ + NADPH  (cytosol)
   Genes: DHRS4 or CBR1 or CBR3
   Evidence: PMID 1326548, 7929234
   MetaNetX MNXR143347

43. arachidonate 12-lipoxygenase, 12S type (5-oxo-ETE), EC 1.13.11.31
   5-oxo-ETE + 2 H+ + O2 => 5-oxo-12-HETE + H2O  (cytosol)
   Genes: ALOX12
   Evidence: PMID 7929234, 1326548
   MetaNetX MNXR103949

44. Arachidonate 12-Lipoxygenase, EC 1.13.11.31
   2 5-oxo-ETE + O2 => 2 5-oxo-12-HETE  (cytosol)
   Genes: ALOX12
   Evidence: PMID 1326548, 7929234
   MetaNetX MNXR103949

45. Glutathione: 15-HPETE oxidoreductase, EC 1.11.1.9
   15(S)-HETE + GSSG + H2O <=> 15(S)-HPETE + 2 GSH  (cytosol)
   Genes: GPX7 or PRDX6 or GPX8 or GPX4 or GPX2 or GPX6 or GPX3 or GPX5 or GPX1
   Rhea 76695; KEGG R07035; MetaNetX MNXR110746

46. unspecific monooxygenase (15(S)-HPETE), EC 1.14.14.1
   15(S)-HPETE <=> 15H-11,12-EETA  (cytosol)
   Genes: CYP3A43 or CYP2D6 or CYP3A5 or CYP2C18 or CYP2E1 or CYP2J2 or CYP1B1 or CYP2C9 or CYP2C8 or CYP1A1 or CYP1A2 or CYP4B1 or CYP2U1 or CYP3A4 or CYP3A7 or CYP2C19 or CYP2S1 or CYP4F11 or CYP4Z1 or CYP4F12 or CYP4F8 or CYP2B6 or CYP2F1 or CYP2A13 or CYP2A7 or CYP2A6
   KEGG R07042; MetaNetX MNXR110752

47. unspecific monooxygenase (11,12,15-THETA), EC 1.14.14.1
   11,12,15-THETA <=> 15H-11,12-EETA + H2O  (cytosol)
   Genes: CYP3A43 or CYP2D6 or CYP3A5 or CYP2C18 or CYP2E1 or CYP2J2 or CYP1B1 or CYP2C9 or CYP2C8 or CYP1A1 or CYP1A2 or CYP4B1 or CYP2U1 or CYP3A4 or CYP3A7 or CYP2C19 or CYP2S1 or CYP4F11 or CYP4Z1 or CYP4F12 or CYP4F8 or CYP2B6 or CYP2F1 or CYP2A13 or CYP2A7 or CYP2A6
   KEGG R07044; MetaNetX MNXR110754

48. unspecific monooxygenase (11h-14,15-EETA), EC 1.14.14.1
   11h-14,15-EETA <=> 15(S)-HPETE  (cytosol)
   Genes: CYP3A43 or CYP2D6 or CYP3A5 or CYP2C18 or CYP2E1 or CYP2J2 or CYP1B1 or CYP2C9 or CYP2C8 or CYP1A1 or CYP1A2 or CYP4B1 or CYP2U1 or CYP3A4 or CYP3A7 or CYP2C19 or CYP2S1 or CYP4F11 or CYP4Z1 or CYP4F12 or CYP4F8 or CYP2B6 or CYP2F1 or CYP2A13 or CYP2A7 or CYP2A6
   KEGG R07043; MetaNetX MNXR110753

49. arachidonate 12-lipoxygenase, 12S type (14,15-DiHETE), EC 1.13.11.31
   14,15-DiHETE <=> 15(S)-HPETE  (cytosol)
   Genes: ALOX12
   Evidence: PMID 10224163
   MetaNetX MNXR103778

50. arachidonate 5-lipoxygenase (15(S)-HPETE), EC 1.13.11.34
   15(S)-HPETE + O2 => 5,6-epoxytetraene + H2O2  (cytosol)
   Genes: ALOX5
   Evidence: PMID 9870464, 11323741
   MetaNetX MNXR103777

51. microsomal epoxide hydrolase (5,6-epoxytetraene), EC 3.3.2.9, 3.3.2.10
   5,6-epoxytetraene + H2O <=> lipoxin B4  (cytosol)
   Genes: EPHX2 or EPHX1
   Evidence: PMID 11323741, 9870464
   KEGG R07032; MetaNetX MNXR103779

52. microsomal epoxide hydrolase (5,6-epoxytetraene), EC 3.3.2.9, 3.3.2.10
   5,6-epoxytetraene + H2O <=> lipoxin A4  (cytosol)
   Genes: EPHX2 or EPHX1
   Evidence: PMID 9870464, 11323741
   KEGG R07031; MetaNetX MNXR103780

53. arachidonate 12-lipoxygenase, 12S type (12(S)-HPETE), EC 1.13.11.31
   12(S)-HPETE + 2 GSH => 12(S)-HETE + GSSG + H2O  (cytosol)
   Genes: ALOX12
   MetaNetX MNXR195464

54. 12(S)-HETE oxidation
   12(S)-HETE + NADP+ => 12-oxoETE + H+ + NADPH  (cytosol)
   MetaNetX MNXR205234

55. leukotriene-B4 20-monooxygenase (12(S)-HETE), EC 1.14.14.94
   12(S)-HETE + H+ + NADPH + O2 => 12,20-diHETE + H2O + NADP+  (cytosol)
   Genes: CYP4F11 or CYP4F22 or CYP4F2 or CYP4F8 or CYP4F3
   Evidence: PMID 3040745
   MetaNetX MNXR103946

56. arachidonate 12-lipoxygenase, 12S type (12(S)-HETE), EC 1.13.11.31
   12(S)-HETE + 2 H+ + O2 => 11,12-dihydroxy-(5E,7E,9E,14Z)-eicosatetraenoate + H2O  (cytosol)
   Genes: ALOX12
   MetaNetX MNXR205245

57. 12(S)-HETE reduction, EC 1.3.1.-
   12(S)-HETE + H+ + NADH <=> 12-hetre + NAD+  (cytosol)
   Genes: PTGR1 or HSD17B12 or TECRL
   MetaNetX MNXR205246

58. arachidonate 5-lipoxygenase (12(S)-HETE), EC 1.13.11.34
   12(S)-HETE + 2 H+ + O2 => H2O + leukotriene B4  (cytosol)
   Genes: ALOX5
   Evidence: PMID 9837935, 2377602, 10224163
   MetaNetX MNXR158401

59. glutathione transferase (GSH), EC 2.5.1.18
   GSH + hepoxilin A3 <=> hepoxilin A3-c  (cytosol)
   Genes: MGST1 or GSTO2 or GSTP1 or MGST2 or GSTZ1 or GSTT2B or GSTM1 or GSTM5 or GSTM3 or MGST3 or PTGES or GSTO1 or HPGDS or GSTM4 or GSTA4 or GSTA3 or GSTA5 or GSTK1 or GSTM2 or GSTA1 or GSTA2
   Evidence: PMID 9755286

60. arachidonate 12-lipoxygenase, 12S type (8(S)-HPETE), EC 1.13.11.31
   8(S)-HPETE + 2 GSH => 8(S)-HETE + GSSG + H2O  (cytosol)
   Genes: ALOX12
   MetaNetX MNXR200041

61. Glutathione: 5-HPETE oxidoreductase, EC 1.11.1.9
   5(S)-HPETE + 2 GSH => 5(S)-HETE + GSSG + H2O  (mitochondria)
   Genes: GPX7 or PRDX6 or GPX8 or GPX4 or GPX2 or GPX6 or GPX3 or GPX5 or GPX1
   Rhea 48620; KEGG R07034; MetaNetX MNXR142118

62. arachidonate 12-lipoxygenase, 12S type (5(S)-HETE), EC 1.13.11.31
   5(S)-HETE + 2 H+ + O2 => H2O + leukotriene B4  (mitochondria)
   Genes: ALOX12
   Evidence: PMID 1326548, 7929234

63. Carbonyl Reductase (NADPH), EC 1.1.1.184
   leukotriene B4 + NADP+ <=> 5-oxo-12-HETE + H+ + NADPH  (mitochondria)
   Genes: DHRS4
   Evidence: PMID 1326548, 7929234
   MetaNetX MNXR103916

64. Carbonyl Reductase (NADPH), EC 1.1.1.184
   5(S)-HETE + NADP+ <=> 5-oxo-ETE + H+ + NADPH  (mitochondria)
   Genes: DHRS4
   Evidence: PMID 1326548, 7929234
   MetaNetX MNXR143347

65. Arachidonate 12-Lipoxygenase, EC 1.13.11.31
   2 5-oxo-ETE + O2 => 2 5-oxo-12-HETE  (mitochondria)
   Evidence: PMID 1326548, 7929234
   MetaNetX MNXR103949

66. arachidonate 12-lipoxygenase, 12S type (5(S)-HETE), EC 1.13.11.31
   5(S)-HETE + 2 H+ + O2 => H2O + leukotriene B4  (endoplasmic reticulum)
   Genes: ALOX12
   Evidence: PMID 1326548, 7929234

67. Leukotriene-B4 20-Monooxygenase, EC 1.14.14.94
   H+ + leukotriene B4 + NADPH + O2 => 5,12,20-TriHETE + H2O + NADP+  (endoplasmic reticulum)
   Genes: CYP4F22 or CYP4F2 or CYP4F3
   Evidence: PMID 10224163, 2377602, 9837935
   MetaNetX MNXR102291

68. leukotriene-B4 20-monooxygenase (5,12-DiHETE), EC 1.14.14.94
   5,12-DiHETE + H+ + NADPH + O2 => 5,12,20-TriHETE + H2O + NADP+  (cytosol)
   Genes: CYP4F11 or CYP4F22 or CYP4F2 or CYP4F8 or CYP4F3
   Evidence: PMID 9837935, 2377602, 10224163

69. arachidonate:oxygen 15-oxidoreductase, EC 1.13.11.33
   arachidonate + O2 => 15(S)-HPETE  (cytosol)
   Genes: ALOX15 or ALOX15B
   Rhea 16869; KEGG R01593; MetaNetX MNXR147376

70. arachidonate:oxygen 15-oxidoreductase, EC 1.13.11.33
   arachidonate + O2 => 15(S)-HPETE  (nucleus)
   Genes: ALOX15 or ALOX15B
   Rhea 16869; KEGG R01593; MetaNetX MNXR147376

71. arachidonate 12-lipoxygenase, 12S type (14,15-DiHETE), EC 1.13.11.31
   14,15-DiHETE <=> 15(S)-HPETE  (nucleus)
   Genes: ALOX12
   Evidence: PMID 10224163
   MetaNetX MNXR103778

72. arachidonate 5-lipoxygenase (15(S)-HPETE), EC 1.13.11.34
   15(S)-HPETE + O2 => 5,6-epoxytetraene + H2O2  (nucleus)
   Genes: ALOX5
   Evidence: PMID 9870464, 11323741
   MetaNetX MNXR103777

73. microsomal epoxide hydrolase (5,6-epoxytetraene), EC 3.3.2.9, 3.3.2.10
   5,6-epoxytetraene + H2O <=> lipoxin B4  (nucleus)
   Genes: EPHX2 or EPHX1
   Evidence: PMID 11323741, 9870464
   KEGG R07032; MetaNetX MNXR103779

74. microsomal epoxide hydrolase (5,6-epoxytetraene), EC 3.3.2.9, 3.3.2.10
   5,6-epoxytetraene + H2O <=> lipoxin A4  (nucleus)
   Genes: EPHX2 or EPHX1
   Evidence: PMID 9870464, 11323741
   KEGG R07031; MetaNetX MNXR103780

75. arachidonate:oxygen 15-oxidoreductase, EC 1.13.11.33
   arachidonate + O2 => 15(S)-HPETE  (endoplasmic reticulum)
   Genes: ALOX15 or ALOX15B
   Rhea 16869; KEGG R01593; MetaNetX MNXR147376

76. arachidonate 5-lipoxygenase (15(S)-HPETE), EC 1.13.11.34
   15(S)-HPETE + O2 => 5,6-epoxytetraene + H2O2  (endoplasmic reticulum)
   Genes: ALOX5
   Evidence: PMID 9870464, 11323741
   MetaNetX MNXR103777

77. microsomal epoxide hydrolase (5,6-epoxytetraene), EC 3.3.2.9, 3.3.2.10
   5,6-epoxytetraene + H2O <=> lipoxin B4  (endoplasmic reticulum)
   Genes: EPHX2 or EPHX1
   Evidence: PMID 11323741, 9870464
   KEGG R07032; MetaNetX MNXR103779

78. microsomal epoxide hydrolase (5,6-epoxytetraene), EC 3.3.2.9, 3.3.2.10
   5,6-epoxytetraene + H2O <=> lipoxin A4  (endoplasmic reticulum)
   Genes: EPHX2 or EPHX1
   Evidence: PMID 9870464, 11323741
   KEGG R07031; MetaNetX MNXR103780

79. (15S)-15-Hydroxy-5,8,11-cis-13-trans-icosatetraenoate:NADP+ 15-oxidoreductase, EC 1.1.1.232
   15(S)-HETE + NADP+ => 15-oxoETE + H+ + NADPH  (cytosol)
   Rhea 23264; KEGG R04518; MetaNetX MNXR108942

80. (15S)-15-Hydroxy-5,8,11-cis-13-trans-icosatetraenoate:NAD+ 15-oxidoreductase, EC 1.1.1.232
   15(S)-HETE + NAD+ => 15-oxoETE + H+ + NADH  (cytosol)
   Rhea 23260; KEGG R04517; MetaNetX MNXR108941

81. unspecific monooxygenase (11,14,15-THETA), EC 1.14.14.1
   11,14,15-THETA <=> 11h-14,15-EETA + H2O  (cytosol)
   Genes: CYP3A43 or CYP2D6 or CYP3A5 or CYP2C18 or CYP2E1 or CYP2J2 or CYP1B1 or CYP2C9 or CYP2C8 or CYP1A1 or CYP1A2 or CYP4B1 or CYP2U1 or CYP3A4 or CYP3A7 or CYP2C19 or CYP2S1 or CYP4F11 or CYP4Z1 or CYP4F12 or CYP4F8 or CYP2B6 or CYP2F1 or CYP2A13 or CYP2A7 or CYP2A6
   KEGG R07045; MetaNetX MNXR110755

82. prostaglandin-endoperoxide synthase (arachidonate), EC 1.14.99.1
   arachidonate + H+ + NADPH + O2 => 15(R)-HETE + H2O + NADP+  (cytosol)
   Genes: PTGS2 or PTGS1

83. arachidonate 5-lipoxygenase (15(R)-HETE), EC 1.13.11.34
   15(R)-HETE + O2 => (5S,6S)-epoxy-(15R)-hydroxy-ETE + H2O  (cytosol)
   Genes: ALOX5
   Evidence: PMID 11323741, 11323741, 9870464
   MetaNetX MNXR103597

84. microsomal epoxide hydrolase ((5S,6S)-epoxy-(15R)-hydroxy-ETE), EC 3.3.2.9, 3.3.2.10
   (5S,6S)-epoxy-(15R)-hydroxy-ETE + H2O <=> 15-epi-lipoxin A4  (cytosol)
   Genes: EPHX2 or EPHX1
   Evidence: PMID 11323741, 9870464, 11323741
   MetaNetX MNXR103586

85. microsomal epoxide hydrolase ((5S,6S)-epoxy-(15R)-hydroxy-ETE), EC 3.3.2.9, 3.3.2.10
   (5S,6S)-epoxy-(15R)-hydroxy-ETE + H2O <=> 15-epi-lipoxin B4  (cytosol)
   Genes: EPHX2 or EPHX1
   Evidence: PMID 11323741, 11323741, 9870464
   MetaNetX MNXR103588

86. prostaglandin-endoperoxide synthase (arachidonate), EC 1.14.99.1
   arachidonate + H+ + NADPH + O2 => 15(R)-HETE + H2O + NADP+  (endoplasmic reticulum)
   Genes: PTGS2 or PTGS1

87. arachidonate 5-lipoxygenase (15(R)-HETE), EC 1.13.11.34
   15(R)-HETE + O2 => (5S,6S)-epoxy-(15R)-hydroxy-ETE + H2O  (endoplasmic reticulum)
   Genes: ALOX5
   Evidence: PMID 11323741, 11323741, 9870464
   MetaNetX MNXR103597

88. microsomal epoxide hydrolase ((5S,6S)-epoxy-(15R)-hydroxy-ETE), EC 3.3.2.9, 3.3.2.10
   (5S,6S)-epoxy-(15R)-hydroxy-ETE + H2O <=> 15-epi-lipoxin A4  (endoplasmic reticulum)
   Genes: EPHX2 or EPHX1
   Evidence: PMID 11323741, 9870464, 11323741
   MetaNetX MNXR103586

89. microsomal epoxide hydrolase ((5S,6S)-epoxy-(15R)-hydroxy-ETE), EC 3.3.2.9, 3.3.2.10
   (5S,6S)-epoxy-(15R)-hydroxy-ETE + H2O <=> 15-epi-lipoxin B4  (endoplasmic reticulum)
   Genes: EPHX2 or EPHX1
   Evidence: PMID 11323741, 11323741, 9870464
   MetaNetX MNXR103588

90. arachidonate 5-lipoxygenase (14,15-DiHETE), EC 1.13.11.34
   14,15-DiHETE + 2 H+ + O2 => H2O + lipoxin B4  (cytosol)
   Genes: ALOX5
   Evidence: PMID 9870464, 11323741
   MetaNetX MNXR103782

91. arachidonate 5-lipoxygenase (14,15-DiHETE), EC 1.13.11.34
   14,15-DiHETE + 2 H+ + O2 => H2O + lipoxin B4  (nucleus)
   Genes: ALOX5
   Evidence: PMID 9870464, 11323741
   MetaNetX MNXR103782

92. arachidonate:oxygen 12-oxidoreductase, EC 1.13.11.31
   arachidonate + O2 => 12(S)-HPETE  (cytosol)
   Genes: ALOX12
   Rhea 10428; KEGG R01596; MetaNetX MNXR173023

93. 12-HPETE hydroxymutase, EC 5.4.4.-
   12(S)-HPETE <=> hepoxilin B3  (cytosol)
   KEGG R07040; MetaNetX MNXR205235

94. Hepoxilin B3 hydrolase
   H2O + hepoxilin B3 <=> trioxilin B3  (cytosol)
   KEGG R07037; MetaNetX MNXR205236

95. 12-HPETE hydroxymutase, EC 1.11.1.9
   12(S)-HPETE <=> hepoxilin A3  (cytosol)
   Genes: GPX7 or PRDX6 or GPX8 or GPX4 or GPX2 or GPX6 or GPX3 or GPX5 or GPX1
   Evidence: PMID 9837935, 3942774, 2377602, 10224163
   KEGG R07039; MetaNetX MNXR151893

96. microsomal epoxide hydrolase (hepoxilin A3), EC 3.3.2.9, 3.3.2.10
   H2O + hepoxilin A3 <=> trioxilin A3  (cytosol)
   Genes: EPHX2 or EPHX1
   Evidence: PMID 3942774
   Rhea 16665; MetaNetX MNXR152233

97. leukotriene-B4 20-monooxygenase (hepoxilin A3), EC 1.14.14.94
   H+ + hepoxilin A3 + NADPH + O2 => 20-OH-hepoxilin A3 + H2O + NADP+  (cytosol)
   Genes: CYP4F11 or CYP4F22 or CYP4F2 or CYP4F8 or CYP4F3
   Evidence: PMID 9837935, 2377602, 10224163
   MetaNetX MNXR206738

98. arachidonate:oxygen 12-oxidoreductase, EC 1.13.11.31
   arachidonate + O2 => 12(S)-HPETE  (extracellular)
   Genes: ALOX12
   Rhea 10428; KEGG R01596; MetaNetX MNXR173023

99. 12-HPETE hydroxymutase, EC 1.11.1.9
   12(S)-HPETE <=> hepoxilin A3  (extracellular)
   Genes: GPX7 or PRDX6 or GPX8 or GPX4 or GPX2 or GPX6 or GPX3 or GPX5 or GPX1
   Evidence: PMID 9837935, 3942774, 2377602, 10224163
   KEGG R07039; MetaNetX MNXR151893

100. arachidonate:oxygen 12-oxidoreductase, EC 1.13.11.31
   arachidonate + O2 => 12(S)-HPETE  (endoplasmic reticulum)
   Genes: ALOX12
   Rhea 10428; KEGG R01596; MetaNetX MNXR173023

101. arachidonate 12-lipoxygenase, 12S type (12(S)-HPETE), EC 1.13.11.31
   12(S)-HPETE + 2 GSH => 12(S)-HETE + GSSG + H2O  (endoplasmic reticulum)
   Genes: ALOX12
   MetaNetX MNXR195464

102. leukotriene-B4 20-monooxygenase (12(S)-HETE), EC 1.14.14.94
   12(S)-HETE + H+ + NADPH + O2 => 12,20-diHETE + H2O + NADP+  (endoplasmic reticulum)
   Genes: CYP4F11 or CYP4F22 or CYP4F2 or CYP4F8 or CYP4F3
   Evidence: PMID 3040745
   MetaNetX MNXR103946

103. arachidonate 5-lipoxygenase (12(S)-HETE), EC 1.13.11.34
   12(S)-HETE + 2 H+ + O2 => H2O + leukotriene B4  (endoplasmic reticulum)
   Genes: ALOX5
   Evidence: PMID 9837935, 2377602, 10224163
   MetaNetX MNXR158401

104. 12-HPETE hydroxymutase, EC 1.11.1.9
   12(S)-HPETE <=> hepoxilin A3  (endoplasmic reticulum)
   Genes: GPX7 or PRDX6 or GPX8 or GPX4 or GPX2 or GPX6 or GPX3 or GPX5 or GPX1
   Evidence: PMID 9837935, 3942774, 2377602, 10224163
   KEGG R07039; MetaNetX MNXR151893

105. glutathione transferase (GSH), EC 2.5.1.18
   GSH + hepoxilin A3 <=> hepoxilin A3-c  (endoplasmic reticulum)
   Genes: MGST1 or GSTO2 or GSTP1 or MGST2 or GSTZ1 or GSTT2B or GSTM1 or GSTM5 or GSTM3 or MGST3 or PTGES or GSTO1 or HPGDS or GSTM4 or GSTA4 or GSTA3 or GSTA5 or GSTK1 or GSTM2 or GSTA1 or GSTA2
   Evidence: PMID 9755286

106. microsomal epoxide hydrolase (hepoxilin A3), EC 3.3.2.9, 3.3.2.10
   H2O + hepoxilin A3 <=> trioxilin A3  (endoplasmic reticulum)
   Genes: EPHX2 or EPHX1
   Evidence: PMID 3942774
   Rhea 16665; MetaNetX MNXR152233

107. leukotriene-B4 20-monooxygenase (hepoxilin A3), EC 1.14.14.94
   H+ + hepoxilin A3 + NADPH + O2 => 20-OH-hepoxilin A3 + H2O + NADP+  (endoplasmic reticulum)
   Genes: CYP4F11 or CYP4F22 or CYP4F2 or CYP4F8 or CYP4F3
   Evidence: PMID 9837935, 2377602, 10224163
   MetaNetX MNXR206738

108. Arachidonate:oxygen 8-oxidoreductase, EC 1.13.11.31
   arachidonate + O2 => 8(S)-HPETE  (cytosol)
   Genes: ALOX12
   Rhea 38675; KEGG R07053; MetaNetX MNXR110763

109. Arachidonate: oxygen 11-oxidoreductase, EC 1.13.11.31
   arachidonate + O2 => (11R)-HPETE  (cytosol)
   Genes: ALOX12
   Rhea 42280; KEGG R07047; MetaNetX MNXR110757

110. fatty acid amide hydrolase (arachidonate), EC 3.5.1.99
   arachidonate + glycerol + 5 H+ => 2 H2O + noladin-ether  (cytosol)
   Genes: FAAH

111. Arachidonate 5-Lipoxygenase, EC 1.13.11.34
   15(R)-HETE + O2 => (5S,6S)-epoxy-(15R)-hydroxy-ETE + H2O  (nucleus)
   Genes: ALOX5
   Evidence: PMID 11323741, 9870464
   MetaNetX MNXR103597

112. palmitoyl-CoA hydrolase (arachidonyl-CoA), EC 3.1.2.2, 3.1.2.22
   arachidonoyl-CoA + H2O => arachidonate + CoA + H+  (peroxisome)
   Genes: ACOT7 or ACOT2 or PPT1 or BAAT or ACOT4 or ACOT1 or ACOT6 or PPT2 or EGFL8
   Evidence: PMID 10092594, 6151837
   Rhea 40151; KEGG R08183; MetaNetX MNXR146771

113. arachidonate:oxygen 15-oxidoreductase, EC 1.13.11.33
   arachidonate + O2 => 15(S)-HPETE  (peroxisome)
   Genes: ALOX15 or ALOX15B
   Rhea 16869; KEGG R01593; MetaNetX MNXR147376

114. arachidonate 5-lipoxygenase (15(S)-HPETE), EC 1.13.11.34
   15(S)-HPETE + FAD => 5,6-epoxytetraene + FADH2  (peroxisome)
   Genes: ALOX5
   Evidence: PMID 9870464, 11323741
   MetaNetX MNXR103777

115. microsomal epoxide hydrolase (5,6-epoxytetraene), EC 3.3.2.9, 3.3.2.10
   5,6-epoxytetraene + H2O <=> lipoxin B4  (peroxisome)
   Genes: EPHX2 or EPHX1
   Evidence: PMID 11323741, 9870464
   KEGG R07032; MetaNetX MNXR103779

116. microsomal epoxide hydrolase (5,6-epoxytetraene), EC 3.3.2.9, 3.3.2.10
   5,6-epoxytetraene + H2O <=> lipoxin A4  (peroxisome)
   Genes: EPHX2 or EPHX1
   Evidence: PMID 9870464, 11323741
   KEGG R07031; MetaNetX MNXR103780

117. prostaglandin-endoperoxide synthase (arachidonate), EC 1.14.99.1
   arachidonate + H+ + NADPH + O2 => 15(R)-HETE + H2O + NADP+  (peroxisome)
   Genes: PTGS2 or PTGS1

118. arachidonate 5-lipoxygenase (15(R)-HETE), EC 1.13.11.34
   15(R)-HETE + O2 => (5S,6S)-epoxy-(15R)-hydroxy-ETE + H2O  (peroxisome)
   Genes: ALOX5
   Evidence: PMID 11323741, 11323741, 9870464
   MetaNetX MNXR103597

119. microsomal epoxide hydrolase ((5S,6S)-epoxy-(15R)-hydroxy-ETE), EC 3.3.2.9, 3.3.2.10
   (5S,6S)-epoxy-(15R)-hydroxy-ETE + H2O <=> 15-epi-lipoxin A4  (peroxisome)
   Genes: EPHX2 or EPHX1
   Evidence: PMID 11323741, 9870464, 11323741
   MetaNetX MNXR103586

120. microsomal epoxide hydrolase ((5S,6S)-epoxy-(15R)-hydroxy-ETE), EC 3.3.2.9, 3.3.2.10
   (5S,6S)-epoxy-(15R)-hydroxy-ETE + H2O <=> 15-epi-lipoxin B4  (peroxisome)
   Genes: EPHX2 or EPHX1
   Evidence: PMID 11323741, 11323741, 9870464
   MetaNetX MNXR103588

121. arachidonate:oxygen 12-oxidoreductase, EC 1.13.11.31
   arachidonate + O2 => 12(S)-HPETE  (peroxisome)
   Genes: ALOX12
   Rhea 10428; KEGG R01596; MetaNetX MNXR173023

122. 12-HPETE hydroxymutase, EC 1.11.1.9
   12(S)-HPETE <=> hepoxilin A3  (peroxisome)
   Genes: GPX7 or PRDX6 or GPX8 or GPX4 or GPX2 or GPX6 or GPX3 or GPX5 or GPX1
   Evidence: PMID 9837935, 3942774, 2377602, 10224163
   KEGG R07039; MetaNetX MNXR151893

123. glutathione transferase (GSH), EC 2.5.1.18
   GSH + hepoxilin A3 <=> hepoxilin A3-c  (peroxisome)
   Genes: MGST1 or GSTO2 or GSTP1 or MGST2 or GSTZ1 or GSTT2B or GSTM1 or GSTM5 or GSTM3 or MGST3 or PTGES or GSTO1 or HPGDS or GSTM4 or GSTA4 or GSTA3 or GSTA5 or GSTK1 or GSTM2 or GSTA1 or GSTA2
   Evidence: PMID 9755286

124. microsomal epoxide hydrolase (hepoxilin A3), EC 3.3.2.9, 3.3.2.10
   H2O + hepoxilin A3 <=> trioxilin A3  (peroxisome)
   Genes: EPHX2 or EPHX1
   Evidence: PMID 3942774
   Rhea 16665; MetaNetX MNXR152233

125. Unspecific Monooxygenase, EC 1.14.14.1
   arachidonate + FADH2 + O2 => 11,12-EET + FAD + H2O  (endoplasmic reticulum)
   Genes: CYP3A43 or CYP2D6 or CYP3A5 or CYP2C18 or CYP2E1 or CYP2J2 or CYP1B1 or CYP2C9 or CYP2C8 or CYP1A1 or CYP1A2 or CYP4B1 or CYP3A4 or CYP3A7 or CYP2S1 or CYP4F11 or CYP4Z1 or CYP4F12 or CYP4F8 or CYP2B6 or CYP2F1 or CYP2A13 or CYP2A7 or CYP2A6
   Evidence: PMID 8651708
   MetaNetX MNXR103863

126. Leukotriene-B4 20-Monooxygenase, EC 1.14.14.94
   5(S)-HETE + H+ + NADPH + O2 => 20-hydroxy-5S-HETE + H2O + NADP+  (endoplasmic reticulum)
   Genes: CYP4F22 or CYP4F2 or CYP4F3
   Evidence: PMID 1326548, 7929234
   MetaNetX MNXR143345

127. Arachidonate 5-Lipoxygenase, EC 1.13.11.34
   2 5(S)-HETE + O2 => 2 5,15-DiHETE  (nucleus)
   Genes: ALOX5
   Evidence: PMID 1326548, 7929234
   MetaNetX MNXR143346

128. Carbonyl Reductase (NADPH), EC 1.1.1.184
   5(S)-HETE + NADP+ <=> 5-oxo-ETE + H+ + NADPH  (peroxisome)
   Genes: DHRS4
   Evidence: PMID 1326548, 7929234
   MetaNetX MNXR143347

129. Arachidonate 12-Lipoxygenase, EC 1.13.11.31
   2 5-oxo-ETE + O2 => 2 5-oxo-12-HETE  (peroxisome)
   Evidence: PMID 1326548, 7929234
   MetaNetX MNXR103949

130. Carbonyl Reductase (NADPH), EC 1.1.1.184
   leukotriene B4 + NADP+ <=> 5-oxo-12-HETE + H+ + NADPH  (peroxisome)
   Genes: DHRS4
   Evidence: PMID 1326548, 7929234
   MetaNetX MNXR103916

131. Arachidonate 5-Lipoxygenase, EC 1.13.11.34
   2 12(S)-HETE + O2 => 2 leukotriene B4  (nucleus)
   Genes: ALOX5
   Evidence: PMID 10224163, 2377602, 9837935
   MetaNetX MNXR103939

132. Glutathione Peroxidase, EC 1.11.1.9
   12(S)-HPETE <=> hepoxilin A3  (mitochondria)
   Genes: GPX4 or GPX1
   Evidence: PMID 10224163, 2377602, 3942774, 9837935
   MetaNetX MNXR151893

133. Glutathione Transferase, EC 2.5.1.18
   GSH + hepoxilin A3 <=> hepoxilin A3-c  (mitochondria)
   Genes: MGST1 or GSTZ1 or GSTK1
   Evidence: PMID 9755286

134. Glutathione Peroxidase, EC 1.11.1.9
   12(S)-HPETE <=> hepoxilin A3  (nucleus)
   Genes: GPX4
   Evidence: PMID 10224163, 2377602, 3942774, 9837935
   MetaNetX MNXR151893

135. Arachidonate 12-Lipoxygenase, EC 1.13.11.31
   2 5(S)-HETE + O2 => 2 leukotriene B4  (nucleus)
   Evidence: PMID 1326548, 7929234
   MetaNetX MNXR143354

136. Arachidonate 12-Lipoxygenase, EC 1.13.11.31
   2 5(S)-HETE + O2 => 2 leukotriene B4  (peroxisome)
   Evidence: PMID 1326548, 7929234
   MetaNetX MNXR143354

137. 15-oxoprostaglandin 13-reductase (15-oxo-PGE2), EC 1.3.1.48
   H+ + NADPH + 15-oxoprostaglandin E2 => NADP+ + 13,14-dihydro-15-oxo-prostaglandin E2  (Golgi apparatus)
   Genes: PTGR3
   Rhea 11912; KEGG R04557; MetaNetX MNXR108965

138. 15-oxoprostaglandin 13-reductase (15-oxo-PGE2), EC 1.3.1.48
   H+ + NADPH + 15-oxoprostaglandin E2 => NADP+ + 13,14-dihydro-15-oxo-prostaglandin E2  (nucleus)
   Genes: PTGR3
   Rhea 11912; KEGG R04557; MetaNetX MNXR108965

Subsystem: Arachidonic acid metabolism